Glycolysis in an organism or community that the file does not name
Subsystem of Halomonas_RASTV3 (EnuhBlaise/Halomonas-elongata-Genome-Scale-Model), a genome-scale metabolic model of an organism or community that the file does not name. It holds 3 reactions and 3 genes.
The model file names no subsystems; reactions are grouped by the subsystem or pathway that their identifiers have in BiGG, VMH, KEGG or MetaCyc, so a group may be only a fragment of its pathway.

reaction | equation | compartment | EC | gene rule | PMID
Dehydrogluconokinase | ATP + 2 H+ + 2-Dehydro-D-gluconate → ADP + 6-Phospho-2-dehydro-D-gluconate | cytosol | 2.7.1.13 | fig_6666666_879901_peg_865 | -
Phosphogluconate 2 dehydrogenase | NADPH + 6-Phospho-2-dehydro-D-gluconate ⇌ 6-Phospho-D-gluconate + 2 H+ + NADP+ | cytosol | 1.1.1.43 | fig_6666666_879901_peg_864 | -
GADktpp | FAD [cytosol] + D-Gluconate [periplasm] ⇌ FADH2 [cytosol] + 2-Dehydro-D-gluconate [periplasm] | several | 1.1.99.3 | fig_6666666_879901_peg_1112 | -